Cardiolipin Biosynthesis CL(a-13:0/15:0/22:0/a-25:0) (SMP0678759)

Organism: Rattus norvegicus
Category: Metabolite Pathway / Metabolic
Propagated by homology from SMP0232110

Summary
Cardiolipin (CL) is an important component of the inner mitochondrial membrane where it constitutes about 20% of the total lipid composition. It is essential for the optimal function of numerous enzymes that are involved in mitochondrial energy metabolism (Wikipedia). Cardiolipin biosynthesis occurs mainly in the mitochondria, but there also exists an alternative synthesis route for CDP-diacylglycerol that takes place in the endoplasmic reticulum. This second route may supplement this pathway. All membrane-localized enzymes are coloured dark green in the image. First, dihydroxyacetone phosphate (or glycerone phosphate) from glycolysis is used by the cytosolic enzyme glycerol-3-phosphate dehydrogenase [NAD(+)] to synthesize sn-glycerol 3-phosphate. Second, the mitochondrial outer membrane enzyme glycerol-3-phosphate acyltransferase esterifies an acyl-group to the sn-1 position of sn-glycerol 3-phosphate to form 1-acyl-sn-glycerol 3-phosphate (lysophosphatidic acid or LPA). Third, the enzyme 1-acyl-sn-glycerol-3-phosphate acyltransferase converts LPA into phosphatidic acid (PA or 1,2-diacyl-sn-glycerol 3-phosphate) by esterifying an acyl-group to the sn-2 position of the glycerol backbone. PA is then transferred to the inner mitochondrial membrane to continue cardiolipin synthesis. Fourth, magnesium-dependent phosphatidate cytidylyltransferase catalyzes the conversion of PA into CDP-diacylglycerol. Fifth, CDP-diacylglycerol--glycerol-3-phosphate 3-phosphatidyltransferase synthesizes phosphatidylglycerophosphate (PGP). Sixth, phosphatidylglycerophosphatase and protein-tyrosine phosphatase dephosphorylates PGP to form phosphatidylglycerol (PG). Last, cardiolipin synthase catalyzes the synthesis of cardiolipin by transferring a phosphatidyl group from a second CDP-diacylglycerol to PG. It requires a divalent metal cation cofactor.

References
PMID 15057822, PMID 22673903, PMID 15489334, PMID 15632090